Cardiolipin Biosynthesis CL(i-12:0/i-12:0/a-21:0/23:0) (SMP0431300)

Organism: Mus musculus
Category: Metabolite Pathway / Metabolic

Reactions among these elements
1. Dihydroxyacetone phosphate + NADH => Glycerol 3-phosphate + NAD; catalyst: Glycerol-3-phosphate dehydrogenase [NAD(+)], cytoplasmic (Gpd1)
2. Isododecanoyl-CoA + Glycerol 3-phosphate => Coenzyme A + LysoPA(i-12:0/0:0); catalyst: Glycerol-3-phosphate acyltransferase
3. LysoPA(i-12:0/0:0) + Isododecanoyl-CoA => PA(i-12:0/i-12:0) + Coenzyme A; catalyst: 1-Acyl-sn-glycerol-3-phosphate acyltransferase epsilon
4. Cytidine triphosphate + PA(i-12:0/i-12:0) => Pyrophosphate + CDP-DG(i-12:0/i-12:0); catalyst: Phosphatidate cytidylyltransferase 2
5. CDP-DG(i-12:0/i-12:0) + Glycerol 3-phosphate => PGP(i-12:0/i-12:0) + Cytidine monophosphate; catalyst: CDP-diacylglycerol--glycerol-3-phosphate 3-phosphatidyltransferase, mitochondrial

Proteins
Glycerol-3-phosphate dehydrogenase [NAD(+)], cytoplasmic (Gpd1, P13707); Glycerol-3-phosphate dehydrogenase [NAD(+)], cytoplasmic (Gpd1, Q5DTS5); 1-Acyl-sn-glycerol-3-phosphate acyltransferase epsilon (Agpat5, Q9D1E8); 1-acyl-sn-glycerol-3-phosphate acyltransferase epsilon (Agpat5, Q8CGN6); Phosphatidate cytidylyltransferase 2 (Cds2, Q99L43); Phosphatidate cytidylyltransferase 2 (Cds2, Q6NSU1); CDP-diacylglycerol--glycerol-3-phosphate 3-phosphatidyltransferase, mitochondrial (Pgs1, Q8BHF7); CDP-diacylglycerol--glycerol-3-phosphate 3-phosphatidyltransferase, mitochondrial (Pgs1, Q8R4R7); Phosphatidylglycerophosphatase and protein-tyrosine phosphatase 1 (Ptpmt1, Q66GT5); Phosphatidylglycerophosphatase and protein-tyrosine phosphatase 1 (Ptpmt1, Q9D622); Glycerol-3-phosphate acyltransferase; Cardiolipin synthase

Genes in the diagram
Gpam, Crls1

Metabolites
CDP-DG(i-12:0/i-12:0); Coenzyme A; Cytidine monophosphate; Cytidine triphosphate; Dihydroxyacetone phosphate; Glycerol 3-phosphate; Hydrogen Ion; Isododecanoyl-CoA; LysoPA(i-12:0/0:0); NAD; NADH; PA(i-12:0/i-12:0); PG(16:0/16:0); PGP(i-12:0/i-12:0); Phosphate; Pyrophosphate; Water

Summary
Cardiolipin (CL) is an important component of the inner mitochondrial membrane where it constitutes about 20% of the total lipid composition. It is essential for the optimal function of numerous enzymes that are involved in mitochondrial energy metabolism (Wikipedia). Cardiolipin biosynthesis occurs mainly in the mitochondria, but there also exists an alternative synthesis route for CDP-diacylglycerol that takes place in the endoplasmic reticulum. This second route may supplement this pathway. All membrane-localized enzymes are coloured dark green in the image. First, dihydroxyacetone phosphate (or glycerone phosphate) from glycolysis is used by the cytosolic enzyme glycerol-3-phosphate dehydrogenase [NAD(+)] to synthesize sn-glycerol 3-phosphate. Second, the mitochondrial outer membrane enzyme glycerol-3-phosphate acyltransferase esterifies an acyl-group to the sn-1 position of sn-glycerol 3-phosphate to form 1-acyl-sn-glycerol 3-phosphate (lysophosphatidic acid or LPA). Third, the enzyme 1-acyl-sn-glycerol-3-phosphate acyltransferase converts LPA into phosphatidic acid (PA or 1,2-diacyl-sn-glycerol 3-phosphate) by esterifying an acyl-group to the sn-2 position of the glycerol backbone. PA is then transferred to the inner mitochondrial membrane to continue cardiolipin synthesis. Fourth, magnesium-dependent phosphatidate cytidylyltransferase catalyzes the conversion of PA into CDP-diacylglycerol. Fifth, CDP-diacylglycerol--glycerol-3-phosphate 3-phosphatidyltransferase synthesizes phosphatidylglycerophosphate (PGP). Sixth, phosphatidylglycerophosphatase and protein-tyrosine phosphatase dephosphorylates PGP to form phosphatidylglycerol (PG). Last, cardiolipin synthase catalyzes the synthesis of cardiolipin by transferring a phosphatidyl group from a second CDP-diacylglycerol to PG. It requires a divalent metal cation cofactor.

References
PMID 3027100, PMID 3755721, PMID 3015943, PMID 1721057, PMID 16682971, PMID 16141072